Pathway: Peptidoglycan biosynthesis - Rickettsia prowazekii RpGvF24
KEGG pathway rpv00550
Organism: Rickettsia prowazekii RpGvF24 (Prokaryotes > Bacteria > Alphaproteobacteria > Rickettsia)
Derived from the reference map by orthology, which does not show that the pathway is active here.
Class: Metabolism > Glycan biosynthesis and metabolism

[Reactions]
UDP-N-acetyl-alpha-D-glucosamine => UDP-N-acetyl-3-(1-carboxyvinyl)-D-glucosamine. Phosphoenolpyruvate + UDP-N-acetyl-alpha-D-glucosamine <=> UDP-N-acetyl-3-(1-carboxyvinyl)-D-glucosamine + Orthophosphate (R00660, EC 2.5.1.7). Catalysed by UDP-N-acetylglucosamine 1-carboxyvinyltransferase: MA7_02775.
UDP-N-acetyl-3-(1-carboxyvinyl)-D-glucosamine => UDP-N-acetylmuramate. UDP-N-acetylmuramate + NAD+ <=> UDP-N-acetyl-3-(1-carboxyvinyl)-D-glucosamine + NADH + H+ (R03191, EC 1.3.1.98). Catalysed by UDP-N-acetylmuramate dehydrogenase: murB (MA7_01205).
UDP-N-acetylmuramate => UDP-N-acetylmuramoyl-L-alanine. ATP + UDP-N-acetylmuramate + L-Alanine <=> ADP + Orthophosphate + UDP-N-acetylmuramoyl-L-alanine (R03193, EC 6.3.2.8). Catalysed by UDP-N-acetylmuramate--alanine ligase: murC (MA7_01200).
UDP-N-acetylmuramoyl-L-alanine => UDP-N-acetylmuramoyl-L-alanyl-D-glutamate. ATP + UDP-N-acetylmuramoyl-L-alanine + D-Glutamate <=> ADP + Orthophosphate + UDP-N-acetylmuramoyl-L-alanyl-D-glutamate (R02783, EC 6.3.2.9). Catalysed by UDP-N-acetylmuramoylalanine--D-glutamate ligase: murD (MA7_01985).
UDP-N-acetylmuramoyl-L-alanyl-gamma-D-glutamyl-L-lysine + D-Alanyl-D-alanine => UDPMurNAc(oyl-L-Ala-D-gamma-Glu-L-Lys-D-Ala-D-Ala). ATP + UDP-N-acetylmuramoyl-L-alanyl-gamma-D-glutamyl-L-lysine + D-Alanyl-D-alanine <=> ADP + Orthophosphate + UDPMurNAc(oyl-L-Ala-D-gamma-Glu-L-Lys-D-Ala-D-Ala) (R04573, EC 6.3.2.10). Catalysed by UDP-N-acetylmuramoyl-tripeptide--D-alanyl-D-alanine ligase: MA7_02850.
UDPMurNAc(oyl-L-Ala-D-gamma-Glu-L-Lys-D-Ala-D-Ala) + di-trans,poly-cis-Undecaprenyl phosphate => MurAc(oyl-L-Ala-D-gamma-Glu-L-Lys-D-Ala-D-Ala)-diphospho-undecaprenol. UDPMurNAc(oyl-L-Ala-D-gamma-Glu-L-Lys-D-Ala-D-Ala) + di-trans,poly-cis-Undecaprenyl phosphate <=> UMP + MurAc(oyl-L-Ala-D-gamma-Glu-L-Lys-D-Ala-D-Ala)-diphospho-undecaprenol (R05629, EC 2.7.8.13). Catalysed by phospho-N-acetylmuramoyl-pentapeptide-transferase: mraY (MA7_02845).
MurAc(oyl-L-Ala-D-gamma-Glu-L-Lys-D-Ala-D-Ala)-diphospho-undecaprenol => Undecaprenyl-diphospho-N-acetylmuramoyl-(N-acetylglucosamine)-L-alanyl-gamma-D-glutamyl-L-lysyl-D-alanyl-D-alanine. MurAc(oyl-L-Ala-D-gamma-Glu-L-Lys-D-Ala-D-Ala)-diphospho-undecaprenol + UDP-N-acetyl-alpha-D-glucosamine <=> Undecaprenyl-diphospho-N-acetylmuramoyl-(N-acetylglucosamine)-L-alanyl-gamma-D-glutamyl-L-lysyl-D-alanyl-D-alanine + UDP (R05662, EC 2.4.1.227). Catalysed by UDP-N-acetylglucosamine--N-acetylmuramyl-(pentapeptide) pyrophosphoryl-undecaprenol N-acetylglucosamine transferase: murG (MA7_01995).
UDP-N-acetylmuramoyl-L-alanyl-D-glutamate => UDP-N-acetylmuramoyl-L-alanyl-gamma-D-glutamyl-meso-2,6-diaminopimelate. ATP + UDP-N-acetylmuramoyl-L-alanyl-D-glutamate + meso-2,6-Diaminoheptanedioate <=> ADP + Orthophosphate + UDP-N-acetylmuramoyl-L-alanyl-gamma-D-glutamyl-meso-2,6-diaminopimelate (R02788, EC 6.3.2.13). Catalysed by UDP-N-acetylmuramoyl-L-alanyl-D-glutamate--2,6-diaminopimelate ligase: murE (MA7_02855).
UDP-N-acetylmuramoyl-L-alanyl-gamma-D-glutamyl-meso-2,6-diaminopimelate + D-Alanyl-D-alanine => UDP-N-acetylmuramoyl-L-alanyl-D-glutamyl-6-carboxy-L-lysyl-D-alanyl-D-alanine. ATP + UDP-N-acetylmuramoyl-L-alanyl-gamma-D-glutamyl-meso-2,6-diaminopimelate + D-Alanyl-D-alanine <=> ADP + Orthophosphate + UDP-N-acetylmuramoyl-L-alanyl-D-glutamyl-6-carboxy-L-lysyl-D-alanyl-D-alanine (R04617, EC 6.3.2.10). Catalysed by UDP-N-acetylmuramoyl-tripeptide--D-alanyl-D-alanine ligase: MA7_02850.
UDP-N-acetylmuramoyl-L-alanyl-D-glutamyl-6-carboxy-L-lysyl-D-alanyl-D-alanine + di-trans,poly-cis-Undecaprenyl phosphate => Undecaprenyl-diphospho-N-acetylmuramoyl-L-alanyl-D-glutamyl-meso-2,6-diaminopimeloyl-D-alanyl-D-alanine. UDP-N-acetylmuramoyl-L-alanyl-D-glutamyl-6-carboxy-L-lysyl-D-alanyl-D-alanine + di-trans,poly-cis-Undecaprenyl phosphate <=> UMP + Undecaprenyl-diphospho-N-acetylmuramoyl-L-alanyl-D-glutamyl-meso-2,6-diaminopimeloyl-D-alanyl-D-alanine (R05630, EC 2.7.8.13). Catalysed by phospho-N-acetylmuramoyl-pentapeptide-transferase: mraY.
Undecaprenyl-diphospho-N-acetylmuramoyl-L-alanyl-D-glutamyl-meso-2,6-diaminopimeloyl-D-alanyl-D-alanine => Undecaprenyl-diphospho-N-acetylmuramoyl-(N-acetylglucosamine)-L-alanyl-D-glutamyl-meso-2,6-diaminopimeloyl-D-alanyl-D-alanine. Undecaprenyl-diphospho-N-acetylmuramoyl-L-alanyl-D-glutamyl-meso-2,6-diaminopimeloyl-D-alanyl-D-alanine + UDP-N-acetyl-alpha-D-glucosamine <=> Undecaprenyl-diphospho-N-acetylmuramoyl-(N-acetylglucosamine)-L-alanyl-D-glutamyl-meso-2,6-diaminopimeloyl-D-alanyl-D-alanine + UDP (R05032, EC 2.4.1.227). Catalysed by UDP-N-acetylglucosamine--N-acetylmuramyl-(pentapeptide) pyrophosphoryl-undecaprenol N-acetylglucosamine transferase: murG.
UDP-N-acetyl-3-(1-carboxyvinyl)-D-glucosamine => UDP-N-acetylmuramate. UDP-N-acetylmuramate + NADP+ <=> UDP-N-acetyl-3-(1-carboxyvinyl)-D-glucosamine + NADPH + H+ (R03192, EC 1.3.1.98). Catalysed by UDP-N-acetylmuramate dehydrogenase: murB.
D-Alanine <=> D-Alanyl-D-alanine. ATP + 2 D-Alanine <=> ADP + Orthophosphate + D-Alanyl-D-alanine (R01150, EC 6.3.2.4). Catalysed by D-alanine-D-alanine ligase: ddl (MA7_01210).
trans,trans-Farnesyl diphosphate => di-trans,poly-cis-Undecaprenyl diphosphate. trans,trans-Farnesyl diphosphate + 8 Isopentenyl diphosphate <=> di-trans,poly-cis-Undecaprenyl diphosphate + 8 Diphosphate (R06447, EC 2.5.1.31). Catalysed by undecaprenyl diphosphate synthase: MA7_02060.

[Other genes on the map]
MA7_03905: penicillin-binding protein 1A (mrcA) [K05366; EC 2.4.99.28, 3.4.16.4]
MA7_00950: bifunctional penicillin-binding protein 1C [K05367; EC 2.4.99.28]
MA7_01990: cell division protein FtsW [K03588; EC 2.4.99.28]
MA7_01355: rod shape-determining protein rodA [K05837; EC 2.4.99.28]
MA7_02705: penicillin-binding protein [K05515; EC 3.4.16.4]
MA7_02715: penicillin-binding protein [K03587; EC 3.4.16.4]
MA7_01880: penicillin-binding protein DACF precursor (dacF) [K07258; EC 3.4.16.4]
